One subsystem of 1262911.0 (lanl/friendlyNets), a genome-scale metabolic model of Oscillibacter sp. CAG:241: 9 reactions and 9 genes.
The model file names no subsystems; reactions are grouped by the subsystem or pathway that their identifiers have in BiGG, VMH, KEGG or MetaCyc, so a group may be only a fragment of its pathway.

reaction | equation | compartment | EC | gene rule | PMID
acetyl-CoA:L-serine O-acetyltransferase | Acetyl-CoA + L-Serine => CoA + O-Acetyl-L-serine | cytosol | 2.3.1.30 | CDB26258.1 | -
O3-acetyl-L-serine:hydrogen-sulfide 2-amino-2-carboxyethyltransferase | H2S + O-Acetyl-L-serine => Acetate + L-Cysteine | cytosol | 2.5.1.47, 2.5.1.65 | CDB27460.1 or CDB25074.1 | -
L-Cysteine:2-oxoglutarate aminotransferase | 2-Oxoglutarate + L-Cysteine <=> Mercaptopyruvate + L-Glutamate | cytosol | 2.6.1.1, 2.6.1.3 | CDB26861.1 or CDB26037.1 or CDB26414.1 | -
3-Mercaptopyruvate:cyanide sulfurtransferase | Sulfite + Mercaptopyruvate => Pyruvate + H2S2O3 | cytosol | 2.8.1.2 | - | -
Methylthioadenosine methylthioribohydrolase | 5-Methylthioadenosine + H2O <=> Adenine + 5-Methylthio-D-ribose | cytosol | 3.2.2.16, 3.2.2.9 | CDB27506.1 and CDB27506.1 | -
S-Adenosyl-L-homocysteine homocysteinylribohydrolase | S-Adenosyl-homocysteine + H2O <=> Adenine + S-Ribosylhomocysteine | cytosol | 3.2.2.9 | CDB27506.1 | -
S-Adenosyl-L-homocysteine hydrolase | H2O + S-Adenosyl-homocysteine <=> Homocysteine + Adenosine | cytosol | 3.3.1.1 | CDB25140.1 | -
5-Methyltetrahydrofolate:L-homocysteine S-methyltransferase | Homocysteine + 5-Methyltetrahydrofolate => L-Methionine + Tetrahydrofolate | cytosol | 2.1.1.13 | - | -
ATP:L-methionine S-adenosyltransferase | H2O + ATP + L-Methionine => S-Adenosyl-L-methionine + Phosphate + PPi + H+ | cytosol | 2.5.1.6 | CDB26991.1 | -

Genes: CDB26258.1, CDB27506.1, CDB27460.1, CDB25074.1, CDB26991.1, CDB26861.1, CDB26037.1, CDB26414.1, CDB25140.1

Subsystem: Cysteine and methionine metabolism